iPSC_DA (opencobra/cobratoolbox): Glycosphingolipid metabolism
Organism: Homo sapiens
22 reactions and 32 genes.

- Oxygen + H+ + NADPH + Dihydroceramide → 2 H2O + NADP+ + N-Acylsphingosine in the cytosol. Re2675C2, no gene assigned.
- Uridine-5'-Diphosphate-D-Galactose + N-Acylsphingosine → H+ + Uridine Diphosphate + D-Galactosyl-N-Acylsphingosine in the cytosol. N-Acylsphingosine Galactosyltransferase, no gene assigned.
- H2O + Globoside → Trihexosyl Ceramide + N-Acetyl-D-Galactosamine in the cytosol. Beta-N-Acetylhexosaminidase, encoded by HEXB or HEXD or HEXA.
- Galactosyl Glucosyl Ceramide + Uridine-5'-Diphosphate-N-Acetyl-D-Galactosamine → H+ + Uridine Diphosphate + Gibberellin A2 in the cytosol. (N-Acetylneuraminyl)-Galactosylglucosylceramide N-Acetylgalactosaminyltransferase, encoded by B4GALNT1.
- Cytidine-5'-Monophosphate-N-Acetyl-Beta-Neuraminate + Gibberellin A2 → H+ + Cytidine 5?-Monophosphate + N-Acetyl-Beta-D-Galactosaminyl-(1->4)-[Alpha-N-Acetylneuraminosyl-(2->3)]-Beta-D-Galactosyl-Beta-D-Glucosyl-(1<->1)-Ceramide Anion in the cytosol. Lactosylceramide Alpha-2, 3-Sialyltransferase, encoded by ST6GALNAC2 or ST3GAL5.
- H2O + N-Acetyl-Beta-D-Galactosaminyl-(1->4)-[Alpha-N-Acetylneuraminosyl-(2->3)]-Beta-D-Galactosyl-Beta-D-Glucosyl-(1<->1)-Ceramide Anion → N-Acetyl-D-Galactosamine + Alpha-N-Acetylneuraminosyl-(2->3)-Beta-D-Galactosyl-(1->4)-Beta-D-Glucosylceramide in the cytosol. Beta-N-Acetylhexosaminidase, encoded by HEXB or HEXD or HEXA.
- Cytidine-5'-Monophosphate-N-Acetyl-Beta-Neuraminate + Alpha-N-Acetylneuraminosyl-(2->3)-Beta-D-Galactosyl-(1->4)-Beta-D-Glucosylceramide → H+ + Cytidine 5?-Monophosphate + Gd3 in the cytosol. Alpha-N-Acetylneuraminate Alpha-2, 8-Sialyltransferase, encoded by ST8SIA1.
- Cytidine-5'-Monophosphate-N-Acetyl-Beta-Neuraminate + Gibberellin A1 → H+ + Cytidine 5?-Monophosphate + Gm1B in the cytosol. Beta-Galactoside Alpha-2, 3-Sialyltransferase, encoded by ST3GAL1 or ST3GAL4 or ST3GAL2.
- Cytidine-5'-Monophosphate-N-Acetyl-Beta-Neuraminate + Gm1B → H+ + Cytidine 5?-Monophosphate + N-Acetylneuraminosyl-D-Galactosyl-N-Acetyl-D-Galactosaminyl-(N-Acetylneuraminosyl)-D-Galactosyl-D-Glucosylceramide Dianion in the cytosol. HMR 0823, encoded by ST6GALNAC5 or ST6GALNAC4 or ST6GALNAC6 or ST6GALNAC3.
- Galactosyl Glucosyl Ceramide + Uridine-5'-Diphosphate-N-Acetyl-Alpha-D-Glucosamine → H+ + Uridine Diphosphate + Lactotriaosylceramide in the cytosol. Lactosylceramide 1, 3-N-Acetyl-Beta-D-Glucosaminyltransferase, encoded by B3GNT5.
- Uridine-5'-Diphosphate-D-Galactose + Lactotriaosylceramide → H+ + Uridine Diphosphate + Paragloboside in the cytosol. HMR 0875, encoded by B4GALT1 or B4GALT2 or B4GALT4 or B4GALT3.
- Uridine-5'-Diphosphate-N-Acetyl-Alpha-D-Glucosamine + Paragloboside → H+ + Uridine Diphosphate + N-Acetyl-D-Glucosaminyl-1,3-Beta-D-Galactosyl-1,4-N-Acetyl-Beta-D-Glucosaminyl-1,3-Beta-D-Galactosyl-1,4-Beta-D-Glucosylceramide in the cytosol. N-Acetyllactosaminide Beta-1, 3-N-Acetylglucosaminyltransferase, encoded by B3GNT2 or B4GAT1 or B3GNT4 or B3GNT3.
- Uridine-5'-Diphosphate-D-Galactose + N-Acetyl-D-Glucosaminyl-1,3-Beta-D-Galactosyl-1,4-N-Acetyl-Beta-D-Glucosaminyl-1,3-Beta-D-Galactosyl-1,4-Beta-D-Glucosylceramide → H+ + Uridine Diphosphate + Nlc6Cer in the cytosol. HMR 0890, encoded by B4GALT1 or B4GALT2 or B4GALT4 or B4GALT3.
- Uridine-5'-Diphosphate-N-Acetyl-Alpha-D-Glucosamine + Nlc6Cer → H+ + Uridine Diphosphate + (Gal)3 (Glc)1 (Glcnac)3 (Cer)1 in the cytosol. HMR 0906, encoded by GCNT2.
- Uridine-5'-Diphosphate-D-Galactose + (Gal)3 (Glc)1 (Glcnac)3 (Cer)1 → Uridine Diphosphate + Lactoisooctaosylceramide ((Gal)4 (Glc)1 (GlcNAc)3 (Cer)1) in the cytosol. HMR 0907, no gene assigned.
- Guanosine-5?-Diphosphate-L-Fucose + Lactoisooctaosylceramide ((Gal)4 (Glc)1 (GlcNAc)3 (Cer)1) → GDP + Monofucosyllactoisooctaosylceramide in the cytosol. Galactoside 2-Alpha-L-Fucosyltransferase, encoded by FUT1 or FUT2.
- Guanosine-5?-Diphosphate-L-Fucose + Monofucosyllactoisooctaosylceramide → GDP + (Gal)4 (Glc)1 (GlcNAc)3 (LFuc)2 (Cer)1 in the cytosol. Galactoside 2-Alpha-L-Fucosyltransferase, encoded by FUT1 or FUT2.
- H2O + Galactosylceramidesulfate → D-Galactosyl-N-Acylsphingosine + Sulfate in the lysosome. Sulfatide Sulfohydrolase;, encoded by ARSD or ARSA or ARSL.
- D-Galactosyl-N-Acylsphingosine + 3'-Phosphoadenylyl Sulfate → Adenosine 3,5-Bismonophosphate + Galactosylceramidesulfate in the lysosome. Galactosylceramide Sulfotransferase, encoded by GAL3ST1.
- H2O + D-Galactosyl-N-Acylsphingosine → N-Acylsphingosine + D-Glucose in the lysosome. Galactosylceramidase, encoded by GALC.
- Uridine-5'-Diphosphate-N-Acetyl-D-Galactosamine + Trihexosyl Ceramide → H+ + Globoside + Uridine Diphosphate in the lysosome. Globotriaosylceramide 3-Beta-N-Acetylgalactosaminyltransferase, encoded by B3GALNT1.
- H2O + Globoside → N-Acetyl-D-Galactosamine + Trihexosyl Ceramide in the lysosome. Beta-N-Acetylhexosaminidase, encoded by HEXB or HEXD or HEXA.

Genes: ARSD, ARSA, ARSL, GAL3ST1, GALC, B3GALNT1, HEXB, HEXD, HEXA, B4GALNT1, ST3GAL1, ST3GAL4, ST3GAL2, ST6GALNAC5, ST6GALNAC4, ST6GALNAC6, ST6GALNAC3, ST8SIA1, ST6GALNAC2, ST3GAL5, B3GNT5, B4GALT1, B4GALT2, B4GALT4, B4GALT3, B3GNT2, B4GAT1, B3GNT4, B3GNT3, GCNT2, FUT1, FUT2